5'-deoxyadenosine degradation I in an organism or community that the file does not name
Subsystem of ccme_p (ZOROLOLO/Chroococcidiopsis_GEM), a genome-scale metabolic model of an organism or community that the file does not name. It holds 5 reactions and 3 genes.

reaction | equation | compartment | EC | gene rule | PMID
rxn01022_c0: S-methyl-5'-thioadenosine:phosphate S-methyl-5-thio-alpha-D-ribosyl-transferase | Phosphate + 5-Methylthioadenosine <=> Adenine + methylthioribose-1-phosphate | cytosol | 2.4.2.28 | NZ_CP083761_1_146 or NZ_CP083761_1_965 | -
rxn03057_c0: 5-Methylthio-5-deoxy-D-ribose-1-phosphate ketol-isomerase | methylthioribose-1-phosphate <=> methylthioribulose-1-phosphate | cytosol | 5.3.1.23 | NZ_CP083761_1_969 | -
rxn39250_c0: 5-deoxyadenosine phosphorylase | Phosphate + 5'-Deoxyadenosine => Adenine + 5-Deoxyribose-1-phosphate | cytosol | 2.4.2.28 | NZ_CP083761_1_146 or NZ_CP083761_1_965 | -
rxn39251_c0: S-methyl-5-thioribose-1-phosphate isomerase | 5-Deoxyribose-1-phosphate <=> 5-deoxy-D-ribulose-1-phosphate-c0 | cytosol | 5.3.1.23 | NZ_CP083761_1_969 | -
rxn39252_c0: 5-deoxyribulose-1-phosphate aldolase | 5-deoxy-D-ribulose-1-phosphate-c0 <=> Acetaldehyde + Glycerone-phosphate | cytosol | 4.1.2.62 | - | -

Genes: NZ_CP083761_1_146, NZ_CP083761_1_965, NZ_CP083761_1_969